The Consensus Genome-Scale Metabolic Model of Yeast (hongzhonglu/digital_cell_course): Transport [c, ce]
Organism: Saccharomyces cerevisiae S288C
30 reactions and 5 genes.

1. (1->3)-beta-D-glucan transport
   (1->3)-beta-D-glucan [cell envelope] ⇌ (1->3)-beta-D-glucan [cytoplasm]

2. choline transport
   choline [cell envelope] ⇌ choline [cytoplasm]
   Genes: HNM1 or PNS1

3. ATP transport, cytoplasm-cell envelope
   ATP [cytoplasm] ⇌ ATP [cell envelope]

4. ADP transport, cytoplasm-cell envelope
   ADP [cytoplasm] ⇌ ADP [cell envelope]

5. H+ transport, cytoplasm-cell envelope
   H+ [cytoplasm] ⇌ H+ [cell envelope]

6. phosphate transport, cytoplasm-cell envelope
   phosphate [cytoplasm] ⇌ phosphate [cell envelope]
   Genes: PHO87 or PHO90 or PHO84

7. palmitate transport, cell envelope-cytoplasm
   palmitate [cell envelope] ⇌ palmitate [cytoplasm]

8. palmitoleate transport, cell envelope-cytoplasm
   palmitoleate [cell envelope] ⇌ palmitoleate [cytoplasm]

9. stearate transport, cell envelope-cytoplasm
   stearate [cell envelope] ⇌ stearate [cytoplasm]

10. oleate transport, cell envelope-cytoplasm
   oleate [cell envelope] ⇌ oleate [cytoplasm]

11. icosanoyl-CoA transport, cell envelope-cytoplasm
   icosanoyl-CoA [cell envelope] ⇌ icosanoyl-CoA [cytoplasm]

12. docosanoyl-CoA transport, cell envelope-cytoplasm
   docosanoyl-CoA [cell envelope] ⇌ docosanoyl-CoA [cytoplasm]

13. tetracosanoyl-CoA transport, cell envelope-cytoplasm
   tetracosanoyl-CoA [cell envelope] ⇌ tetracosanoyl-CoA [cytoplasm]

14. hexacosanoyl-CoA transport, cell envelope-cytoplasm
   hexacosanoyl-CoA [cell envelope] ⇌ hexacosanoyl-CoA [cytoplasm]

15. 1-phosphatidyl-1D-myo-inositol 4,5-bisphosphate (1-16:0, 2-16:1) transport, cell envelope-cytoplasm
   1-phosphatidyl-1D-myo-inositol 4,5-bisphosphate (1-16:0, 2-16:1) [cell envelope] ⇌ 1-phosphatidyl-1D-myo-inositol 4,5-bisphosphate (1-16:0, 2-16:1) [cytoplasm]

16. 1-phosphatidyl-1D-myo-inositol 4,5-bisphosphate (1-16:1, 2-16:1) transport, cell envelope-cytoplasm
   1-phosphatidyl-1D-myo-inositol 4,5-bisphosphate (1-16:1, 2-16:1) [cell envelope] ⇌ 1-phosphatidyl-1D-myo-inositol 4,5-bisphosphate (1-16:1, 2-16:1) [cytoplasm]

17. 1-phosphatidyl-1D-myo-inositol 4,5-bisphosphate (1-18:0, 2-16:1) transport, cell envelope-cytoplasm
   1-phosphatidyl-1D-myo-inositol 4,5-bisphosphate (1-18:0, 2-16:1) [cell envelope] ⇌ 1-phosphatidyl-1D-myo-inositol 4,5-bisphosphate (1-18:0, 2-16:1) [cytoplasm]

18. 1-phosphatidyl-1D-myo-inositol 4,5-bisphosphate (1-18:1, 2-16:1) transport, cell envelope-cytoplasm
   1-phosphatidyl-1D-myo-inositol 4,5-bisphosphate (1-18:1, 2-16:1) [cell envelope] ⇌ 1-phosphatidyl-1D-myo-inositol 4,5-bisphosphate (1-18:1, 2-16:1) [cytoplasm]

19. 1-phosphatidyl-1D-myo-inositol 4,5-bisphosphate (1-16:0, 2-18:1) transport, cell envelope-cytoplasm
   1-phosphatidyl-1D-myo-inositol 4,5-bisphosphate (1-16:0, 2-18:1) [cell envelope] ⇌ 1-phosphatidyl-1D-myo-inositol 4,5-bisphosphate (1-16:0, 2-18:1) [cytoplasm]

20. 1-phosphatidyl-1D-myo-inositol 4,5-bisphosphate (1-16:1, 2-18:1) transport, cell envelope-cytoplasm
   1-phosphatidyl-1D-myo-inositol 4,5-bisphosphate (1-16:1, 2-18:1) [cell envelope] ⇌ 1-phosphatidyl-1D-myo-inositol 4,5-bisphosphate (1-16:1, 2-18:1) [cytoplasm]

21. 1-phosphatidyl-1D-myo-inositol 4,5-bisphosphate (1-18:0, 2-18:1) transport, cell envelope-cytoplasm
   1-phosphatidyl-1D-myo-inositol 4,5-bisphosphate (1-18:0, 2-18:1) [cell envelope] ⇌ 1-phosphatidyl-1D-myo-inositol 4,5-bisphosphate (1-18:0, 2-18:1) [cytoplasm]

22. 1-phosphatidyl-1D-myo-inositol 4,5-bisphosphate (1-18:1, 2-18:1) transport, cell envelope-cytoplasm
   1-phosphatidyl-1D-myo-inositol 4,5-bisphosphate (1-18:1, 2-18:1) [cell envelope] ⇌ 1-phosphatidyl-1D-myo-inositol 4,5-bisphosphate (1-18:1, 2-18:1) [cytoplasm]

23. 1-phosphatidyl-1D-myo-inositol 4-phosphate (1-16:0, 2-16:1) transport, cell envelope-cytoplasm
   1-phosphatidyl-1D-myo-inositol 4-phosphate (1-16:0, 2-16:1) [cell envelope] ⇌ 1-phosphatidyl-1D-myo-inositol 4-phosphate (1-16:0, 2-16:1) [cytoplasm]

24. 1-phosphatidyl-1D-myo-inositol 4-phosphate (1-16:1, 2-16:1) transport, cell envelope-cytoplasm
   1-phosphatidyl-1D-myo-inositol 4-phosphate (1-16:1, 2-16:1) [cell envelope] ⇌ 1-phosphatidyl-1D-myo-inositol 4-phosphate (1-16:1, 2-16:1) [cytoplasm]

25. 1-phosphatidyl-1D-myo-inositol 4-phosphate (1-18:0, 2-16:1) transport, cell envelope-cytoplasm
   1-phosphatidyl-1D-myo-inositol 4-phosphate (1-18:0, 2-16:1) [cell envelope] ⇌ 1-phosphatidyl-1D-myo-inositol 4-phosphate (1-18:0, 2-16:1) [cytoplasm]

26. 1-phosphatidyl-1D-myo-inositol 4-phosphate (1-18:1, 2-16:1) transport, cell envelope-cytoplasm
   1-phosphatidyl-1D-myo-inositol 4-phosphate (1-18:1, 2-16:1) [cell envelope] ⇌ 1-phosphatidyl-1D-myo-inositol 4-phosphate (1-18:1, 2-16:1) [cytoplasm]

27. 1-phosphatidyl-1D-myo-inositol 4-phosphate (1-16:0, 2-18:1) transport, cell envelope-cytoplasm
   1-phosphatidyl-1D-myo-inositol 4-phosphate (1-16:0, 2-18:1) [cell envelope] ⇌ 1-phosphatidyl-1D-myo-inositol 4-phosphate (1-16:0, 2-18:1) [cytoplasm]

28. 1-phosphatidyl-1D-myo-inositol 4-phosphate (1-16:1, 2-18:1) transport, cell envelope-cytoplasm
   1-phosphatidyl-1D-myo-inositol 4-phosphate (1-16:1, 2-18:1) [cell envelope] ⇌ 1-phosphatidyl-1D-myo-inositol 4-phosphate (1-16:1, 2-18:1) [cytoplasm]

29. 1-phosphatidyl-1D-myo-inositol 4-phosphate (1-18:0, 2-18:1) transport, cell envelope-cytoplasm
   1-phosphatidyl-1D-myo-inositol 4-phosphate (1-18:0, 2-18:1) [cell envelope] ⇌ 1-phosphatidyl-1D-myo-inositol 4-phosphate (1-18:0, 2-18:1) [cytoplasm]

30. 1-phosphatidyl-1D-myo-inositol 4-phosphate (1-18:1, 2-18:1) transport, cell envelope-cytoplasm
   1-phosphatidyl-1D-myo-inositol 4-phosphate (1-18:1, 2-18:1) [cell envelope] ⇌ 1-phosphatidyl-1D-myo-inositol 4-phosphate (1-18:1, 2-18:1) [cytoplasm]

Genes: HNM1, PNS1, PHO87, PHO90, PHO84